One subsystem of bin_151 (hariszaf/microbetag), a genome-scale metabolic model of an organism or community that the file does not name: 12 reactions.
The model file names no subsystems; reactions are grouped by the subsystem or pathway that their identifiers have in BiGG, VMH, KEGG or MetaCyc, so a group may be only a fragment of its pathway.

reaction | equation | compartment | EC | gene rule | PMID
Ferric-dicitrate transport via ton system (extracellular) | Fe(III)dicitrate [extracellular space] + H+ [periplasm] -> Fe(III)dicitrate [periplasm] + H+ [cytosol] | several | - | - | -
Boundary reactions, extracellular space, both ways: Adenosine; Beta alanylL alanine; Beta alanyl beta alanine; Beta alanylL glycine; Beta alanylL leucine; Beta Alaninamide; L-Carnosine; 5-Methylcytosine; Uridine.
Boundary reactions, extracellular space, leaves the system: Maltose; 2 4 6 Trinitrotoluene.

Subsystem: Transport, Outer Membrane